HOT1A3_ProkkaAnnotation_gapfill_model_SEED_model (wosnat/HOT1A3-model): Citrate cycle (TCA cycle)
Organism: an organism or community that the file does not name
12 reactions and 14 genes.
The model file names no subsystems; reactions are grouped by the subsystem or pathway that their identifiers have in BiGG, VMH, KEGG or MetaCyc, so a group may be only a fragment of its pathway.

1. (S)-malate:NAD+ oxidoreductase (rxn00248_c0), EC 1.1.1.299, 1.1.1.37
   NAD + L-Malate <=> NADH + Oxaloacetate + H+  (cytosol_0)
   Genes: ACZ81_RS16730

2. acetyl CoA oxaloacetate C acetyltransferase thioester hydrolysing (rxn00256_c0), EC 2.3.3.1, 2.3.3.16, 2.3.3.3
   H2O + Acetyl-CoA + Oxaloacetate => CoA + H+ + Citrate  (cytosol_0)
   Genes: ACZ81_RS09770

3. citrate hydro lyase cis aconitate forming (rxn00974_c0), EC 4.2.1.3, 4.2.1.4
   Citrate <=> H2O + cis-Aconitate  (cytosol_0)
   Genes: ACZ81_RS01640 or ACZ81_RS03455 or ACZ81_RS03425

4. isocitrate hydro lyase cis aconitate forming (rxn01388_c0), EC 4.2.1.3
   Isocitrate <=> H2O + cis-Aconitate  (cytosol_0)
   Genes: ACZ81_RS03425 or ACZ81_RS01640 or ACZ81_RS03455

5. isocitrate hydro lyase cis aconitate forming (rxn15280_c0), EC 4.2.1.3
   D-threo-Isocitric acid <=> H2O + cis-Aconitate  (cytosol_0)
   Genes: ACZ81_RS03425 or ACZ81_RS03455 or ACZ81_RS01640

6. Succinate:CoA ligase (ADP-forming) (rxn00285_c0), EC 6.2.1.5
   ATP + CoA + Succinate <=> ADP + Phosphate + Succinyl-CoA  (cytosol_0)
   Genes: ACZ81_RS09805 or ACZ81_RS09810

7. S malate hydro lyase fumarate forming (rxn00799_c0), EC 4.2.1.2
   L-Malate <=> H2O + Fumarate  (cytosol_0)
   Genes: ACZ81_RS10130 or ACZ81_RS15485

8. Succinate:ubiquinone oxidoreductase (rxn06109_c0), EC 1.3.5.1
   Succinate + Q <=> Fumarate + QH2  (cytosol_0)
   Genes: ACZ81_RS09785 or ACZ81_RS09790

9. Isocitrate:NADP+ oxidoreductase (decarboxylating) (rxn01387_c0), EC 1.1.1.42
   NADP + Isocitrate <=> NADPH + H+ + Oxalosuccinate  (cytosol_0)
   Genes: ACZ81_RS04740 or ACZ81_RS09200

10. oxalosuccinate carboxy lyase 2 oxoglutarate forming (rxn00199_c0), EC 1.1.1.42, 4.1.1.-
   H+ + Oxalosuccinate => CO2 + 2-Oxoglutarate  (cytosol_0)
   Genes: ACZ81_RS04740 or ACZ81_RS09200

11. 2-Oxoglutarate:Thiamin diphosphate 2-oxidoreductase(decarboxylating (rxn00441_c0), EC 1.2.4.2
   2-Oxoglutarate + TPP + H+ => CO2 + 3-Carboxy-1-hydroxypropyl-ThPP  (cytosol_0)
   Genes: ACZ81_RS09795

12. 3-Carboxy-1-hydroxypropyl-ThPP:lipoamde (rxn02376_c0), EC 1.2.4.2
   Lipoamide + 3-Carboxy-1-hydroxypropyl-ThPP <=> TPP + S-Succinyldihydrolipoamide  (cytosol_0)
   Genes: ACZ81_RS09795